Cardiolipin Biosynthesis CL(18:2(9Z,12Z)/16:1(9Z)/22:6(4Z,7Z,10Z,13Z,16Z,19Z)/22:5(7Z,10Z,13Z,16Z,19Z)) (SMP0657101)

Organism: Rattus norvegicus
Category: Metabolite Pathway / Metabolic

Description
Cardiolipin (CL) is an important component of the inner mitochondrial membrane where it constitutes about 20% of the total lipid composition. It is essential for the optimal function of numerous enzymes that are involved in mitochondrial energy metabolism (Wikipedia). Cardiolipin biosynthesis occurs mainly in the mitochondria, but there also exists an alternative synthesis route for CDP-diacylglycerol that takes place in the endoplasmic reticulum. This second route may supplement this pathway. All membrane-localized enzymes are coloured dark green in the image. First, dihydroxyacetone phosphate (or glycerone phosphate) from glycolysis is used by the cytosolic enzyme glycerol-3-phosphate dehydrogenase [NAD(+)] to synthesize sn-glycerol 3-phosphate. Second, the mitochondrial outer membrane enzyme glycerol-3-phosphate acyltransferase esterifies an acyl-group to the sn-1 position of sn-glycerol 3-phosphate to form 1-acyl-sn-glycerol 3-phosphate (lysophosphatidic acid or LPA). Third, the enzyme 1-acyl-sn-glycerol-3-phosphate acyltransferase converts LPA into phosphatidic acid (PA or 1,2-diacyl-sn-glycerol 3-phosphate) by esterifying an acyl-group to the sn-2 position of the glycerol backbone. PA is then transferred to the inner mitochondrial membrane to continue cardiolipin synthesis. Fourth, magnesium-dependent phosphatidate cytidylyltransferase catalyzes the conversion of PA into CDP-diacylglycerol. Fifth, CDP-diacylglycerol--glycerol-3-phosphate 3-phosphatidyltransferase synthesizes phosphatidylglycerophosphate (PGP). Sixth, phosphatidylglycerophosphatase and protein-tyrosine phosphatase dephosphorylates PGP to form phosphatidylglycerol (PG). Last, cardiolipin synthase catalyzes the synthesis of cardiolipin by transferring a phosphatidyl group from a second CDP-diacylglycerol to PG. It requires a divalent metal cation cofactor.

References
PMID 15057822, PMID 22673903, PMID 15489334, PMID 15632090